Purine and Pyrimidine Biosynthesis in an organism or community that the file does not name
Subsystem of GCF_009874205.1 (pascalaldo/bigg_models_data), a genome-scale metabolic model of an organism or community that the file does not name. It holds 22 reactions and 31 genes.
The model file names no subsystems; reactions are grouped by the subsystem or pathway that their identifiers have in BiGG, VMH, KEGG or MetaCyc, so a group may be only a fragment of its pathway.

reaction | equation | compartment | EC | gene rule | PMID
Adenylosuccinate synthase | L-Aspartate + GTP + IMP → N6-(1,2-Dicarboxyethyl)-AMP + GDP + 2 H+ + Phosphate | cytosol | 6.3.4.4 | CLOINNGCF_009874205_05530 | -
Adenylsuccinate lyase | N6-(1,2-Dicarboxyethyl)-AMP ⇌ AMP + Fumarate | cytosol | 4.3.2.2 | CLOINNGCF_009874205_05550 | -
Adenylosuccinate lyase | (S)-2-[5-Amino-1-(5-phospho-D-ribosyl)imidazole-4-carboxamido]succinate ⇌ 5-Amino-1-(5-Phospho-D-ribosyl)imidazole-4-carboxamide + Fumarate | cytosol | 4.3.2.2 | CLOINNGCF_009874205_05550 | -
Phosphoribosylaminoimidazolecarboxamide formyltransferase | 10-Formyltetrahydrofolate + 5-Amino-1-(5-Phospho-D-ribosyl)imidazole-4-carboxamide ⇌ 5-Formamido-1-(5-phospho-D-ribosyl)imidazole-4-carboxamide + 5,6,7,8-Tetrahydrofolate | cytosol | 2.1.2.3 | CLOINNGCF_009874205_14650 | -
IMP cyclohydrolase | H2O + IMP ⇌ 5-Formamido-1-(5-phospho-D-ribosyl)imidazole-4-carboxamide | cytosol | 2.1.2.3, 3.5.4.10 | CLOINNGCF_009874205_14650 | -
Phosphoribosylglycinamide formyltransferase | 10-Formyltetrahydrofolate + N1-(5-Phospho-D-ribosyl)glycinamide ⇌ N2-Formyl-N1-(5-phospho-D-ribosyl)glycinamide + H+ + 5,6,7,8-Tetrahydrofolate | cytosol | 2.1.2.2 | CLOINNGCF_009874205_14645 | -
Phosphoribosylformylglycinamidine synthase | ATP + N2-Formyl-N1-(5-phospho-D-ribosyl)glycinamide + L-Glutamine + H2O → ADP + 2-(Formamido)-N1-(5-phospho-D-ribosyl)acetamidine + L-Glutamate + 2 H+ + Phosphate | cytosol | 6.3.5.3 | CLOINNGCF_009874205_14630 | -
Aspartate carbamoyltransferase | L-Aspartate + Carbamoyl phosphate → N-Carbamoyl-L-aspartate + H+ + Phosphate | cytosol | 2.1.3.2 | CLOINNGCF_009874205_21710 or CLOINNGCF_009874205_22060 | -
Dihydroorotase | (S)-Dihydroorotate + H2O ⇌ N-Carbamoyl-L-aspartate + H+ | cytosol | 3.5.2.3 | CLOINNGCF_009874205_17060 or CLOINNGCF_009874205_21710 or CLOINNGCF_009874205_22055 | -
CTP synthase (glutamine) | ATP + L-Glutamine + H2O + UTP → ADP + CTP + L-Glutamate + 2 H+ + Phosphate | cytosol | 6.3.4.2 | CLOINNGCF_009874205_05545 | -
Dihydroorotic acid (menaquinone-8) | (S)-Dihydroorotate + Menaquinone 8 → Menaquinol 8 + Orotate | cytosol | - | CLOINNGCF_009874205_12140 | -
Orotate phosphoribosyltransferase | Orotidine 5'-phosphate + Diphosphate ⇌ Orotate + 5-Phospho-alpha-D-ribose 1-diphosphate | cytosol | 2.4.2.10 | CLOINNGCF_009874205_22025 | -
Glutamine phosphoribosyldiphosphate amidotransferase | L-Glutamine + H2O + 5-Phospho-alpha-D-ribose 1-diphosphate → L-Glutamate + Diphosphate + 5-Phospho-beta-D-ribosylamine | cytosol | 2.4.2.14 | CLOINNGCF_009874205_02400 or CLOINNGCF_009874205_04620 | -
Phosphoribosylglycinamide synthase | ATP + Glycine + 5-Phospho-beta-D-ribosylamine ⇌ ADP + N1-(5-Phospho-D-ribosyl)glycinamide + H+ + Phosphate | cytosol | 6.3.4.13 | CLOINNGCF_009874205_10110 or CLOINNGCF_009874205_11475 | -
GAR transformylase-T | ATP + Formate + N1-(5-Phospho-D-ribosyl)glycinamide → ADP + N2-Formyl-N1-(5-phospho-D-ribosyl)glycinamide + H+ + Phosphate | cytosol | 2.1.2.- | CLOINNGCF_009874205_21710 | -
Dihydoorotic acid dehydrogenase  irreversible | (S)-Dihydroorotate + O2 → Hydrogen peroxide + Orotate | cytosol | 1.3.99.11 | CLOINNGCF_009874205_22035 and CLOINNGCF_009874205_22040 | -
IMP dehydrogenase | H2O + IMP + NAD+ → H+ + NADH + Xanthosine 5'-phosphate | cytosol | 1.1.1.205 | CLOINNGCF_009874205_01605 or CLOINNGCF_009874205_15875 | -
GMP synthase | ATP + L-Glutamine + H2O + Xanthosine 5'-phosphate → AMP + L-Glutamate + GMP + 2 H+ + Diphosphate | cytosol | 6.3.5.2 | CLOINNGCF_009874205_15690 or CLOINNGCF_009874205_18915 | -
Guanylate kinase  GMPdATP | DATP + GMP ⇌ DADP + GDP | cytosol | 2.7.4.8 | CLOINNGCF_009874205_05800 | -
Orotidine-5'-phosphate decarboxylase | H+ + Orotidine 5'-phosphate → CO2 + UMP | cytosol | 4.1.1.23 | CLOINNGCF_009874205_22030 | -
Phosphoribosylaminoimidazolesuccinocarboxamide synthase | 5-amino-1-(5-phospho-D-ribosyl)imidazole-4-carboxylate + L-Aspartate + ATP → (S)-2-[5-Amino-1-(5-phospho-D-ribosyl)imidazole-4-carboxamido]succinate + ADP + H+ + Phosphate | cytosol | 6.3.2.6 | CLOINNGCF_009874205_05555 | -
YUMP synthetase | Alpha-D-Ribose 5-phosphate + Uracil ⇌ H2O + Pseudouridine 5 phosphate | cytosol | - | CLOINNGCF_009874205_00855 or CLOINNGCF_009874205_05430 or (CLOINNGCF_009874205_05430 and CLOINNGCF_009874205_17685) or (CLOINNGCF_009874205_00110 and CLOINNGCF_009874205_05200 and CLOINNGCF_009874205_15485) | -

Genes: CLOINNGCF_009874205_05550, CLOINNGCF_009874205_05530, CLOINNGCF_009874205_14650, CLOINNGCF_009874205_21710, CLOINNGCF_009874205_22060, CLOINNGCF_009874205_05545, CLOINNGCF_009874205_12140, CLOINNGCF_009874205_22035, CLOINNGCF_009874205_22040, CLOINNGCF_009874205_17060, CLOINNGCF_009874205_22055, CLOINNGCF_009874205_14645, CLOINNGCF_009874205_05800, CLOINNGCF_009874205_02400, CLOINNGCF_009874205_04620, CLOINNGCF_009874205_15690, CLOINNGCF_009874205_18915, CLOINNGCF_009874205_01605, CLOINNGCF_009874205_15875, CLOINNGCF_009874205_22030, CLOINNGCF_009874205_22025, CLOINNGCF_009874205_10110, CLOINNGCF_009874205_11475, CLOINNGCF_009874205_05555, CLOINNGCF_009874205_14630, CLOINNGCF_009874205_00855, CLOINNGCF_009874205_05430, CLOINNGCF_009874205_17685, CLOINNGCF_009874205_00110, CLOINNGCF_009874205_05200, CLOINNGCF_009874205_15485